One subsystem of AGORA2 Escherichia coli KTE5, a genome-scale metabolic model of Escherichia coli KTE5, version 2.01: 12 reactions and 17 genes.

1. Alanine Racemase, EC 5.1.1.1
   L-alanine <=> D-alanine  (cytosol)
   Genes: 1169326.3.1007.peg or 1169326.3.4501.peg
   Rhea 20252; KEGG R00401; MetaNetX MNXR95693

2. D-alanine--D-alanine ligase (EC 6.3.2.4)
   2 D-alanine + ATP => ADP + D-Alanyl-D-alanine + H+ + phosphate  (cytosol)
   MetaNetX MNXR614

3. D-Amino acid dehydrogenase, EC 1.4.99.1
   D-alanine + FAD + H2O => FADH2 + Ammonium + Pyruvate  (cytosol)
   Genes: WCE_RS19910 or WP_001266907.1
   MetaNetX MNXR82105

4. N-Acetyl-L-Aspartate Amidohydrolase, EC 3.5.1.15
   N-acetyl-L-aspartate(2-) + H2O => Acetate + L-aspartate  (cytosol)
   Genes: WCE_RS16270
   MetaNetX MNXR101806

5. Argininosuccinate Synthase, EC 6.3.4.5
   L-aspartate + ATP + L-citrulline => AMP + N(omega)-(L-Arginino)succinate + H+ + Diphosphate  (cytosol)
   Genes: 1169326.3.3568_23.peg
   Rhea 10935; KEGG R01954; MetaNetX MNXR95949

6. Argininosuccinate Lyase, EC 4.3.2.1
   N(omega)-(L-Arginino)succinate <=> L-arginine + Fumarate  (cytosol)
   Genes: 1169326.3.4399_26.peg or 1169326.3.917_25.peg
   Rhea 24023; KEGG R01086; MetaNetX MNXR95948

7. Asparagine Synthase (Glutamine-Hydrolysing), EC 6.3.5.4
   L-aspartate + ATP + L-glutamine + H2O => AMP + L-asparagine + L-glutamate + H+ + Diphosphate  (cytosol)
   Genes: 1169326.3.460_11.peg
   Rhea 12231; KEGG R00578; MetaNetX MNXR96059

8. L Aspartate ammonia ligase ADP forming
   L-aspartate + ATP + Ammonium <=> ADP + L-asparagine + H+ + phosphate  (cytosol)
   Genes: WCE_RS08860
   MetaNetX MNXR93660

9. L-Asparagine Amidohydrolase / Cyanoamino Acid Metabolism / Nitrogen Metabolism Ec:3.5.1.1 Ec:3.5.1.38
   L-asparagine + H2O => L-aspartate + Ammonium  (cytosol)
   Genes: 1169326.3.1796_16.peg or 1169326.3.3248_15.peg
   MetaNetX MNXR81754

10. asparagine synthetase, EC 6.3.1.1
   L-aspartate + ATP + Ammonium => AMP + L-asparagine + H+ + Diphosphate  (cytosol)
   Genes: 1169326.3.4167.peg
   MetaNetX MNXR81756

11. L-aspartase, EC 4.3.1.1
   L-aspartate => Fumarate + Ammonium  (cytosol)
   Genes: WCE_RS02625 or WP_000069437.1
   Rhea 16604; KEGG R00490; MetaNetX MNXR96099

12. Aspartate Transaminase, EC 2.6.1.1
   2-Oxoglutarate + L-aspartate <=> L-glutamate + Oxaloacetate  (cytosol)
   Genes: 1169326.3.4927.peg or 1169326.3.723.peg
   Rhea 21827; KEGG R00355; MetaNetX MNXR96079

Genes: 1169326.3.1007.peg, 1169326.3.4501.peg, 1169326.3.4399_26.peg, 1169326.3.917_25.peg, 1169326.3.3568_23.peg, 1169326.3.460_11.peg, 1169326.3.4167.peg, WCE_RS08860, WCE_RS02625, WP_000069437.1, 1169326.3.4927.peg, 1169326.3.723.peg, WCE_RS19910, WP_001266907.1, WCE_RS16270, 1169326.3.1796_16.peg, 1169326.3.3248_15.peg

Subsystem: Alanine and aspartate metabolism